Exchange and demand reactions in Klebsiella pneumoniae subsp. pneumoniae MGH 78578
Subsystem of Klebsiella pneumoniae MGH 78578 (ModelSEED/ProjectNotebooks), a genome-scale metabolic model of Klebsiella pneumoniae subsp. pneumoniae MGH 78578. It holds 158 reactions.

Boundary reactions, extracellular space, both ways: Ala-Gln; NH3; Ni2+; Sulfate; butanesulfonate; Ursin; L-Alanine; Molybdate; Ala-Leu; Ferrichrome; Nicotinamide ribonucleotide; Thyminose; GLCN; gly-glu-L; Arsenite; L-Lactate; Guanosine; D-Glucarate; L-Lysine; Uracil; D-mannose-6-phosphate; Citrate; K+; L-Leucine; Deoxycytidine; Vitamin B12r; Phosphate; Nitrite; Cyanate; Uridine; L-Methionine S-oxide; Adenosine; L-Proline; D-Galacturonate; Nitrate; Glucuronate; ethanesulfonate; L-Phenylalanine; D-glucose-6-phosphate; L-Glutamine; L-Cysteate; Cytosine; Succinate; MOPS; H2O; gly-pro-L; Taurine; Salicin; Gly-Tyr; Cu2+; L-Valine; L-Glutamate; Mg; D-Mannose; Cd2+; Ala-His; Palmitate; methanesulfonate; Myristic acid; ala-L-asp-L; D-Glucose; Glycerol-3-phosphate; (R)-3-Hydroxybutanoate; Gly-Gln; L-Threonine; Na+; Choline; Galactose; Ca2+; D-Alanine; Sulfoacetate; Dulcose; L-Malate; H+; L-Rhamnose; gly-asp-L; Sucrose; D-Methionine; L-Aspartate; L-Serine; Vitamin B12; N-Acetyl-D-glucosamine; Amylotriose; 2-Oxoglutarate; Glycerol; Phenylpropanoate; Maltohexaose; L-methionine R-oxide; XAN; L-alanylglycine; CO2; Spermidine; Gly-Phe; Maltose; Deoxyguanosine; BET; L-Arabinose; Cadaverine; gly-asn-L; Sorbitol; H2S2O3; Hg2+; Inosine; L-Isoleucine; Deoxyuridine; D-Mannitol; L-Arginine; met-L-ala-L; (S)(+)-Allantoin_C4H6N4O3; L-Fucose 1-phosphate; Thymidine; D-Ribose; O2; L-Methionine; Arsenate; Putrescine; Gly-Leu; Deoxyadenosine; Glycine; Thiamin; Aminoethanol; Cl-; Ornithine; fe3; Cys-Gly; Formate; CELB; Deoxyinosine; Zn2+; D-Serine; ala-L-glu-L; L-Tyrosine; Co2+; Cytidine; Fe(III)dicitrate; TRHL; Isethionate; D-Fructose; D-Mucic acid; ala-L-Thr-L; Pb; L-Histidine; ocdca; Gly-Met; D-Galactonate; PAN; Fumarate; Melibiose; Fe2+; Cbl.

Boundary reactions, extracellular space, both ways: 2-keto-3-deoxygluconate; Gly-Cys; Xylose; Mn2+; LACT; hexanesulfonate; L-Tryptophan.

Boundary reactions, cytosol, both ways: Biomass.